Model Exported from COBRA Toolbox (hongzhonglu/yeast_GEM_multi_omics_analysis): Complex alcohol metabolism
Organism: Saccharomyces cerevisiae S288C
12 reactions and 12 genes.

1. 3-methyl-2-oxobutanoate decarboxylase (r_0062)
   3-methyl-2-oxobutanoate + H+ -> CO2 + isobutyraldehyde  (cytoplasm)
   Genes: PDC6 [YGR087C] or PDC1 [YLR044C] or PDC5 [YLR134W]

2. aldehyde dehydrogenase (isobutyl alcohol, NAD) (r_0182)
   H+ + isobutyraldehyde + NADH -> isobutanol + NAD  (cytoplasm)
   Genes: ADH5 [YBR145W] or SFA1 [YDL168W] or ADH1 [YOL086C]

3. aldehyde dehydrogenase (isobutyl alcohol, NADP) (r_0184)
   H+ + isobutyraldehyde + NADPH -> isobutanol + NADP(+)  (cytoplasm)
   Genes: ADH7 [YCR105W] or ADH6 [YMR318C]

4. 3-methyl-2-oxopentanoate decarboxylase (r_0064)
   (S)-3-methyl-2-oxopentanoate + H+ -> 2-methylbutanal + CO2  (cytoplasm)
   Genes: THI3 [YDL080C] or PDC6 [YGR087C] or PDC1 [YLR044C] or PDC5 [YLR134W]

5. aldehyde dehydrogenase (2-methylbutanol, NAD) (r_0166)
   2-methylbutanal + H+ + NADH -> 2-methylbutanol + NAD  (cytoplasm)
   Genes: ADH5 [YBR145W] or SFA1 [YDL168W] or ADH1 [YOL086C]

6. aldehyde dehydrogenase (2-methylbutanol, NADP) (r_0168)
   2-methylbutanal + H+ + NADPH -> 2-methylbutanol + NADP(+)  (cytoplasm)
   Genes: ADH7 [YCR105W] or YPR1 [YDR368W] or ADH6 [YMR318C]

7. 4-methyl-2-oxopentanoate decarboxylase (r_0072)
   4-methyl-2-oxopentanoate + H+ -> 3-methylbutanal + CO2  (cytoplasm)
   Genes: THI3 [YDL080C]
   Note: MetaNetX ID curated (PR #220)

8. aldehyde dehydrogenase (isoamyl alcohol, NAD) (r_0179)
   3-methylbutanal + H+ + NADH -> isoamylol + NAD  (cytoplasm)
   Genes: ADH5 [YBR145W] or SFA1 [YDL168W] or ADH1 [YOL086C]
   Note: MetaNetX ID curated (PR #220)

9. aldehyde dehydrogenase (isoamyl alcohol, NADP) (r_0181)
   3-methylbutanal + H+ + NADPH -> isoamylol + NADP(+)  (cytoplasm)
   Genes: ADH7 [YCR105W] or ADH6 [YMR318C]
   Note: MetaNetX ID curated (PR #220)

10. aldehyde dehydrogenase (2-methylbutanol, NAD) (r_0167)
   2-methylbutanal + H+ + NADH -> 2-methylbutanol + NAD  (cytoplasm)
   Genes: ADH4 [YGL256W] or ADH3 [YMR083W]

11. aldehyde dehydrogenase (isoamyl alcohol, NAD) (r_0180)
   3-methylbutanal + H+ + NADH -> isoamylol + NAD  (cytoplasm)
   Genes: ADH4 [YGL256W] or ADH3 [YMR083W]
   Note: MetaNetX ID curated (PR #220)

12. aldehyde dehydrogenase (isobutyl alcohol, NAD) (r_0183)
   H+ + isobutyraldehyde + NADH -> isobutanol + NAD  (cytoplasm)
   Genes: ADH4 [YGL256W] or ADH3 [YMR083W]